# phospholipid biosynthesis CL(15:0cyclo/16:1(9Z)/19:0cycv8c/16:1(9Z)) (PW001140)

Organism: Escherichia coli K-12 MG1655
Source: ECMDB

## Reactions of these enzymes among the pathway's metabolites
1. Dihydroxyacetone phosphate + Hydrogen Ion + NADPH => NADP + Glycerol 3-phosphate; enzyme: Glycerol-3-phosphate dehydrogenase [NAD(P)+] (gpsA)
2. DG(19:1(9Z)/18:1(9Z)/0:0) + Hydrogen Ion + Cytidine triphosphate => Pyrophosphate + CDP-DG(19:1(9Z)/18:1(9Z)); enzyme: Phosphatidate cytidylyltransferase (cdsA)
3. CDP-DG(19:1(9Z)/18:1(9Z)) + Glycerol 3-phosphate => Hydrogen Ion + Cytidine monophosphate + PGP(18:1(9Z)/18:1(9Z)); enzyme: CDP-diacylglycerol--glycerol-3-phosphate 3-phosphatidyltransferase (pgsA)
4. Water + PGP(16:1(9Z)/16:1(9Z)) => Phosphate + PG(16:1(9Z)/16:1(9Z)); enzyme: Phosphatidylglycerophosphatase A (pgpA), Phosphatidylglycerophosphatase B (pgpB)

## Proteins
1-acyl-sn-glycerol-3-phosphate acyltransferase (plsC, b3018, P26647); Acyl carrier protein (acpP, b1094, P0A6A8); CDP-diacylglycerol--glycerol-3-phosphate 3-phosphatidyltransferase (pgsA, b1912, P0ABF8); CDP-diacylglycerol--serine O-phosphatidyltransferase (pssA, b2585, P23830); Cardiolipin synthase (cls, b1249, P0A6H8); Cardiolipin synthase C (clsC, b1046, P75919); Glycerol-3-phosphate acyltransferase (plsB, b4041, P0A7A7); Glycerol-3-phosphate dehydrogenase [NAD(P)+] (gpsA, b3608, P0A6S7); Phosphatidate cytidylyltransferase (cdsA, b0175, P0ABG1); Phosphatidylglycerophosphatase A (pgpA, b0418, P18200); Phosphatidylglycerophosphatase B (pgpB, b1278, P0A924); Phosphatidylserine decarboxylase proenzyme (psd, b4160, P0A8K1); Putative cardiolipin synthase ybhO (ybhO, b0789, P0AA84)

## Metabolites
CDP-DG(19:1(9Z)/18:1(9Z)); CL(15:0cyclo/16:1(9Z)/19:0cycv8c/16:1(9Z)); Carbon dioxide; Coenzyme A; Cytidine monophosphate; Cytidine triphosphate; DG(19:1(9Z)/18:1(9Z)/0:0); Dihydroxyacetone phosphate; Ethanolamine; Glycerol; Glycerol 3-phosphate; Hydrogen ion; L-Serine; LPA(18:1(9Z)/0:0); NADP; NADPH; Octadecenoyl-CoA (N-C18:1CoA); PE(15:0/19:iso); PG(16:1(9Z)/16:1(9Z)); PGP(16:1(9Z)/16:1(9Z)); PGP(18:1(9Z)/18:1(9Z)); PS(15:0/19:iso); PS(19:iso/18:1(9Z)); Phosphate; Pyrophosphate; Stearoyl-CoA; Water